Th17_SpecificModel_matlab (HelikarLab/COMO): Transport, extracellular (part 5 of 11)
Organism: Homo sapiens
1483 reactions and 127 genes.

583. Major Facilitator(MFS) TCDB:2.A.1.13.1 (r2083)
   Acetoacetate [cytoplasm] + (S)-Lactate [extracellular] ⇌ Acetoacetate [extracellular] + (S)-Lactate [cytoplasm]
   Genes: SLC16A1

584. Acetoacetate transport via proton symport (ACACt2)
   Acetoacetate [extracellular] + H+ [extracellular] ⇌ Acetoacetate [cytoplasm] + H+ [cytoplasm]
   Genes: SLC16A1 or SLC16A7
   Note: originally named AACTP NCD

585. Major Facilitator(MFS) TCDB:2.A.1.13.1 (r2079)
   Acetoacetate [cytoplasm] + Pyruvate [extracellular] ⇌ Acetoacetate [extracellular] + Pyruvate [cytoplasm]
   Genes: SLC16A1

586. Major Facilitator(MFS) TCDB:2.A.1.13.1 (r2080)
   Acetate [extracellular] + Acetoacetate [cytoplasm] ⇌ Acetate [cytoplasm] + Acetoacetate [extracellular]
   Genes: SLC16A1

587. Acetate reversible transport via proton symport (ACt2r)
   Acetate [extracellular] + H+ [extracellular] ⇌ Acetate [cytoplasm] + H+ [cytoplasm]

588. Major Facilitator(MFS) TCDB:2.A.1.13.1 (r2087)
   2-Hydroxybutyrate [cytoplasm] + Acetate [extracellular] ⇌ 2-Hydroxybutyrate [extracellular] + Acetate [cytoplasm]
   Genes: SLC16A1

589. 2 hydroxybutyrate cotransport with proton (2HBt2)
   2-Hydroxybutyrate [extracellular] + H+ [extracellular] ⇌ 2-Hydroxybutyrate [cytoplasm] + H+ [cytoplasm]
   Genes: SLC16A3 or SLC16A7 or SLC16A1

590. Major Facilitator(MFS) TCDB:2.A.1.13.1 (r2085)
   2-Hydroxybutyrate [extracellular] + Acetoacetate [cytoplasm] ⇌ 2-Hydroxybutyrate [cytoplasm] + Acetoacetate [extracellular]
   Genes: SLC16A1

591. Major Facilitator(MFS) TCDB:2.A.1.13.1 (r2086)
   2-Hydroxybutyrate [cytoplasm] + Pyruvate [extracellular] ⇌ 2-Hydroxybutyrate [extracellular] + Pyruvate [cytoplasm]
   Genes: SLC16A1

592. Major Facilitator(MFS) TCDB:2.A.1.13.1 (r2088)
   2-Hydroxybutyrate [cytoplasm] + Formate [extracellular] ⇌ 2-Hydroxybutyrate [extracellular] + Formate [cytoplasm]
   Genes: SLC16A1

593. Major Facilitator(MFS) TCDB:2.A.1.13.1 (r2089)
   2-Hydroxybutyrate [cytoplasm] + Propionate [extracellular] ⇌ 2-Hydroxybutyrate [extracellular] + Propionate [cytoplasm]
   Genes: SLC16A1

594. Major Facilitator(MFS) TCDB:2.A.1.13.1 (r2090)
   2-Hydroxybutyrate [cytoplasm] + (S)-Lactate [extracellular] ⇌ 2-Hydroxybutyrate [extracellular] + (S)-Lactate [cytoplasm]
   Genes: SLC16A1

595. Major Facilitator(MFS) TCDB:2.A.1.13.1 (r2091)
   2-Hydroxybutyrate [cytoplasm] + Butyrate [extracellular] ⇌ 2-Hydroxybutyrate [extracellular] + Butyrate [cytoplasm]
   Genes: SLC16A1

596. Major Facilitator(MFS) TCDB:2.A.1.13.1 (r2092)
   2-Hydroxybutyrate [cytoplasm] + All-Trans-Retinoate [extracellular] ⇌ 2-Hydroxybutyrate [extracellular] + All-Trans-Retinoate [cytoplasm]
   Genes: SLC16A1

597. Major Facilitator(MFS) TCDB:2.A.1.13.1 (r2109)
   2-Hydroxybutyrate [cytoplasm] + 2-Oxoglutarate [extracellular] ⇌ 2-Hydroxybutyrate [extracellular] + 2-Oxoglutarate [cytoplasm]
   Genes: SLC16A1

598. Major Facilitator(MFS) TCDB:2.A.1.13.1 (r2133)
   2-Hydroxybutyrate [cytoplasm] + (R)-3-Hydroxybutyrate [extracellular] ⇌ 2-Hydroxybutyrate [extracellular] + (R)-3-Hydroxybutyrate [cytoplasm]
   Genes: SLC16A1

599. (R)-3-Hydroxybutanoate transport via H+ symport (BHBt)
   (R)-3-Hydroxybutyrate [extracellular] + H+ [extracellular] ⇌ (R)-3-Hydroxybutyrate [cytoplasm] + H+ [cytoplasm]

600. Major Facilitator(MFS) TCDB:2.A.1.13.1 (r2100)
   (R)-3-Hydroxybutyrate [cytoplasm] + Pyruvate [extracellular] ⇌ (R)-3-Hydroxybutyrate [extracellular] + Pyruvate [cytoplasm]
   Genes: SLC16A1

601. Major Facilitator(MFS) TCDB:2.A.1.13.1 (r2108)
   2-Oxoglutarate [extracellular] + (R)-3-Hydroxybutyrate [cytoplasm] ⇌ 2-Oxoglutarate [cytoplasm] + (R)-3-Hydroxybutyrate [extracellular]
   Genes: SLC16A1

602. Transport of 2-Oxoadipate by Alpha-Ketoglutarate Antiport (2OXOADPt)
   2-Oxoadipate [cytoplasm] + 2-Oxoglutarate [extracellular] ⇌ 2-Oxoadipate [extracellular] + 2-Oxoglutarate [cytoplasm]
   Note: similar transport mechanism for mitochondrial transport of 2-oxoadipate, EntrezGene ID: 89874

603. Major Facilitator(MFS) TCDB:2.A.1.13.1 (r2093)
   2-Oxoglutarate [cytoplasm] + Pyruvate [extracellular] ⇌ 2-Oxoglutarate [extracellular] + Pyruvate [cytoplasm]
   Genes: SLC16A1

604. TCDB:2.A.29.2.4 TCDB:2.A.29.16.1 (r0879)
   2-Oxoglutarate [extracellular] + Sodium [extracellular] → 2-Oxoglutarate [cytoplasm] + Sodium [cytoplasm]
   Genes: SLC25A19 or SLC25A21

605. Major Facilitator(MFS) TCDB:2.A.1.13.1 (r2101)
   Acetate [cytoplasm] + 2-Oxoglutarate [extracellular] ⇌ Acetate [extracellular] + 2-Oxoglutarate [cytoplasm]
   Genes: SLC16A1

606. Active transport (r0881)
   Acetate [extracellular] + Sodium [extracellular] → Acetate [cytoplasm] + Sodium [cytoplasm]

607. Major Facilitator(MFS) TCDB:2.A.1.13.1 (r2094)
   Acetate [cytoplasm] + Pyruvate [extracellular] ⇌ Acetate [extracellular] + Pyruvate [cytoplasm]
   Genes: SLC16A1

608. Major Facilitator(MFS) TCDB:2.A.1.13.1 (r2110)
   Acetate [extracellular] + Formate [cytoplasm] ⇌ Acetate [cytoplasm] + Formate [extracellular]
   Genes: SLC16A1

609. Major Facilitator(MFS) TCDB:2.A.1.13.1 (r2111)
   Acetate [extracellular] + Propionate [cytoplasm] ⇌ Acetate [cytoplasm] + Propionate [extracellular]
   Genes: SLC16A1

610. Major Facilitator(MFS) TCDB:2.A.1.13.1 (r2112)
   Acetate [extracellular] + (S)-Lactate [cytoplasm] ⇌ Acetate [cytoplasm] + (S)-Lactate [extracellular]
   Genes: SLC16A1

611. Major Facilitator(MFS) TCDB:2.A.1.13.1 (r2113)
   Acetate [extracellular] + Butyrate [cytoplasm] ⇌ Acetate [cytoplasm] + Butyrate [extracellular]
   Genes: SLC16A1

612. Major Facilitator(MFS) TCDB:2.A.1.13.1 (r2114)
   Acetate [extracellular] + All-Trans-Retinoate [cytoplasm] ⇌ Acetate [cytoplasm] + All-Trans-Retinoate [extracellular]
   Genes: SLC16A1

613. Major Facilitator(MFS) TCDB:2.A.1.13.1 (r2115)
   Acetate [extracellular] + (R)-3-Hydroxybutyrate [cytoplasm] ⇌ Acetate [cytoplasm] + (R)-3-Hydroxybutyrate [extracellular]
   Genes: SLC16A1

614. Major Facilitator(MFS) TCDB:2.A.1.13.1 (r2120)
   (R)-3-Hydroxybutyrate [cytoplasm] + Formate [extracellular] ⇌ (R)-3-Hydroxybutyrate [extracellular] + Formate [cytoplasm]
   Genes: SLC16A1

615. Major Facilitator(MFS) TCDB:2.A.1.13.1 (r2124)
   (R)-3-Hydroxybutyrate [cytoplasm] + Propionate [extracellular] ⇌ (R)-3-Hydroxybutyrate [extracellular] + Propionate [cytoplasm]
   Genes: SLC16A1

616. Major Facilitator(MFS) TCDB:2.A.1.13.1 (r2126)
   Acetoacetate [extracellular] + (R)-3-Hydroxybutyrate [cytoplasm] ⇌ Acetoacetate [cytoplasm] + (R)-3-Hydroxybutyrate [extracellular]
   Genes: SLC16A1

617. Major Facilitator(MFS) TCDB:2.A.1.13.1 (r2081)
   Acetoacetate [cytoplasm] + Formate [extracellular] ⇌ Acetoacetate [extracellular] + Formate [cytoplasm]
   Genes: SLC16A1

618. Major Facilitator(MFS) TCDB:2.A.1.13.1 (r2082)
   Acetoacetate [cytoplasm] + Propionate [extracellular] ⇌ Acetoacetate [extracellular] + Propionate [cytoplasm]
   Genes: SLC16A1

619. Major Facilitator(MFS) TCDB:2.A.1.13.1 (r2084)
   Acetoacetate [cytoplasm] + All-Trans-Retinoate [extracellular] ⇌ Acetoacetate [extracellular] + All-Trans-Retinoate [cytoplasm]
   Genes: SLC16A1

620. Major Facilitator(MFS) TCDB:2.A.1.13.1 (r2104)
   Acetoacetate [cytoplasm] + 2-Oxoglutarate [extracellular] ⇌ Acetoacetate [extracellular] + 2-Oxoglutarate [cytoplasm]
   Genes: SLC16A1

621. Major Facilitator(MFS) TCDB:2.A.1.13.1 (r2125)
   Acetoacetate [extracellular] + Butyrate [cytoplasm] ⇌ Acetoacetate [cytoplasm] + Butyrate [extracellular]
   Genes: SLC16A1

622. Butyrate transport via proton symport, reversible (BUTt2r)
   Butyrate [extracellular] + H+ [extracellular] ⇌ Butyrate [cytoplasm] + H+ [cytoplasm]
   Genes: SLC16A1

623. HMR_0155
   Butyrate [extracellular] ⇌ Butyrate [cytoplasm]
   Genes: SLC27A6 or FABP3 or SLC27A1 or CD36 or SLC27A3 or FABP2 or FABP1 or FABP7 or FABP5 or SLC27A4 or FABP6 or FABP4 or FABP12 or FABP9

624. Major Facilitator(MFS) TCDB:2.A.1.13.1 (r2098)
   Butyrate [cytoplasm] + Pyruvate [extracellular] ⇌ Butyrate [extracellular] + Pyruvate [cytoplasm]
   Genes: SLC16A1

625. Major Facilitator(MFS) TCDB:2.A.1.13.1 (r2106)
   2-Oxoglutarate [extracellular] + Butyrate [cytoplasm] ⇌ 2-Oxoglutarate [cytoplasm] + Butyrate [extracellular]
   Genes: SLC16A1

626. Major Facilitator(MFS) TCDB:2.A.1.13.1 (r2102)
   2-Oxoglutarate [extracellular] + Formate [cytoplasm] ⇌ 2-Oxoglutarate [cytoplasm] + Formate [extracellular]
   Genes: SLC16A1

627. Major Facilitator(MFS) TCDB:2.A.1.13.1 (r2103)
   2-Oxoglutarate [extracellular] + Propionate [cytoplasm] ⇌ 2-Oxoglutarate [cytoplasm] + Propionate [extracellular]
   Genes: SLC16A1

628. Major Facilitator(MFS) TCDB:2.A.1.13.1 (r2105)
   2-Oxoglutarate [extracellular] + (S)-Lactate [cytoplasm] ⇌ 2-Oxoglutarate [cytoplasm] + (S)-Lactate [extracellular]
   Genes: SLC16A1

629. Major Facilitator(MFS) TCDB:2.A.1.13.1 (r2107)
   2-Oxoglutarate [extracellular] + All-Trans-Retinoate [cytoplasm] ⇌ 2-Oxoglutarate [cytoplasm] + All-Trans-Retinoate [extracellular]
   Genes: SLC16A1

630. Major Facilitator(MFS) TCDB:2.A.1.13.1 (r2099)
   Pyruvate [extracellular] + All-Trans-Retinoate [cytoplasm] ⇌ Pyruvate [cytoplasm] + All-Trans-Retinoate [extracellular]
   Genes: SLC16A1

631. PYRt2r
   H+ [extracellular] + Pyruvate [extracellular] ⇌ H+ [cytoplasm] + Pyruvate [cytoplasm]
   Genes: SLC16A3 or SLC16A7 or SLC16A1

632. Major Facilitator (Mfs) Tcdb:2.A.1.13.1 (r2095)
   Formate [cytoplasm] + Pyruvate [extracellular] ⇌ Formate [extracellular] + Pyruvate [cytoplasm]
   Genes: SLC16A1

633. Major Facilitator(MFS) TCDB:2.A.1.13.1 (r2116)
   Formate [extracellular] + Propionate [cytoplasm] ⇌ Formate [cytoplasm] + Propionate [extracellular]
   Genes: SLC16A1

634. Major Facilitator(MFS) TCDB:2.A.1.13.1 (r2117)
   Formate [extracellular] + (S)-Lactate [cytoplasm] ⇌ Formate [cytoplasm] + (S)-Lactate [extracellular]
   Genes: SLC16A1

635. Major Facilitator(MFS) TCDB:2.A.1.13.1 (r2118)
   Butyrate [cytoplasm] + Formate [extracellular] ⇌ Butyrate [extracellular] + Formate [cytoplasm]
   Genes: SLC16A1

636. Major Facilitator(MFS) TCDB:2.A.1.13.1 (r2122)
   Butyrate [cytoplasm] + Propionate [extracellular] ⇌ Butyrate [extracellular] + Propionate [cytoplasm]
   Genes: SLC16A1

637. Major Facilitator(MFS) TCDB:2.A.1.13.1 (r2127)
   Butyrate [cytoplasm] + (S)-Lactate [extracellular] ⇌ Butyrate [extracellular] + (S)-Lactate [cytoplasm]
   Genes: SLC16A1

638. Major Facilitator(MFS) TCDB:2.A.1.13.1 (r2130)
   Butyrate [extracellular] + All-Trans-Retinoate [cytoplasm] ⇌ Butyrate [cytoplasm] + All-Trans-Retinoate [extracellular]
   Genes: SLC16A1

639. Major Facilitator(MFS) TCDB:2.A.1.13.1 (r2131)
   (R)-3-Hydroxybutyrate [cytoplasm] + Butyrate [extracellular] ⇌ (R)-3-Hydroxybutyrate [extracellular] + Butyrate [cytoplasm]
   Genes: SLC16A1

640. Major Facilitator(MFS) TCDB:2.A.1.13.1 (r2129)
   (R)-3-Hydroxybutyrate [cytoplasm] + (S)-Lactate [extracellular] ⇌ (R)-3-Hydroxybutyrate [extracellular] + (S)-Lactate [cytoplasm]
   Genes: SLC16A1

641. Major Facilitator(MFS) TCDB:2.A.1.13.1 (r2132)
   (R)-3-Hydroxybutyrate [cytoplasm] + All-Trans-Retinoate [extracellular] ⇌ (R)-3-Hydroxybutyrate [extracellular] + All-Trans-Retinoate [cytoplasm]
   Genes: SLC16A1

642. Major Facilitator(MFS) TCDB:2.A.1.13.1 (r2119)
   Formate [extracellular] + All-Trans-Retinoate [cytoplasm] ⇌ Formate [cytoplasm] + All-Trans-Retinoate [extracellular]
   Genes: SLC16A1

643. Major Facilitator(MFS) TCDB:2.A.1.13.1 (r2123)
   Propionate [extracellular] + All-Trans-Retinoate [cytoplasm] ⇌ Propionate [cytoplasm] + All-Trans-Retinoate [extracellular]
   Genes: SLC16A1

644. Major Facilitator(MFS) TCDB:2.A.1.13.1 (r2096)
   Propionate [cytoplasm] + Pyruvate [extracellular] ⇌ Propionate [extracellular] + Pyruvate [cytoplasm]
   Genes: SLC16A1

645. PPAt
   Propionate [extracellular] → Propionate [cytoplasm]

646. Major Facilitator(MFS) TCDB:2.A.1.13.1 (r2121)
   (S)-Lactate [cytoplasm] + Propionate [extracellular] ⇌ (S)-Lactate [extracellular] + Propionate [cytoplasm]
   Genes: SLC16A1

647. Major Facilitator(MFS) TCDB:2.A.1.13.1 (r2097)
   (S)-Lactate [cytoplasm] + Pyruvate [extracellular] ⇌ (S)-Lactate [extracellular] + Pyruvate [cytoplasm]
   Genes: SLC16A1

648. Major Facilitator(MFS) TCDB:2.A.1.13.1 (r2128)
   (S)-Lactate [extracellular] + All-Trans-Retinoate [cytoplasm] ⇌ (S)-Lactate [cytoplasm] + All-Trans-Retinoate [extracellular]
   Genes: SLC16A1

649. Retinoic acid transport (RETNt)
   All-Trans-Retinoate [cytoplasm] ⇌ All-Trans-Retinoate [extracellular]

650. K+-Cl- cotransporter (NH4+) (KCC2t)
   Chloride [extracellular] + Ammonium [extracellular] ⇌ Chloride [cytoplasm] + Ammonium [cytoplasm]
   Genes: SLC12A4 or SLC12A7 or SLC12A6

651. K+-Cl- cotransport (KCCt)
   Chloride [extracellular] + Potassium [extracellular] ⇌ Chloride [cytoplasm] + Potassium [cytoplasm]
   Genes: SLC12A7 or SLC12A5 or SLC12A6 or SLC12A4

652. Transport of L-Cysteate, Taurine Transport System (LCYSTt)
   L-Cysteic Acid [extracellular] + Chloride [extracellular] + 2 Sodium [extracellular] ⇌ L-Cysteic Acid [cytoplasm] + Chloride [cytoplasm] + 2 Sodium [cytoplasm]

653. Na+-K+-Cl- cotransport (NH4+) (NKCC2t)
   2 Chloride [extracellular] + Sodium [extracellular] + Ammonium [extracellular] ⇌ 2 Chloride [cytoplasm] + Sodium [cytoplasm] + Ammonium [cytoplasm]
   Genes: SLC12A1 or SLC12A2

654. Na+-K+-Cl- cotransport (NKCCt)
   2 Chloride [extracellular] + Potassium [extracellular] + Sodium [extracellular] ⇌ 2 Chloride [cytoplasm] + Potassium [cytoplasm] + Sodium [cytoplasm]
   Genes: SLC12A1 or SLC12A2

655. KHte
   H+ [cytoplasm] + Potassium [extracellular] ⇌ H+ [extracellular] + Potassium [cytoplasm]

656. Transport of Hippurate (Benzoylglycine), Extracellular (BGLYte)
   N-Benzoylglycinate [cytoplasm] ⇌ N-Benzoylglycinate [extracellular]

657. Bilirubin beta-diglucuronide transport MDR (BILDGLCURte)
   ATP [cytoplasm] + Bis(Beta-Glucosyluronate)Bilirubin [cytoplasm] + H2O [cytoplasm] → ADP [cytoplasm] + Bis(Beta-Glucosyluronate)Bilirubin [extracellular] + H+ [cytoplasm] + Orthophosphate [cytoplasm]
   Genes: ABCC1 or ABCC2 or ABCC3

658. Bilirubin monoglucuronide transport MDR (BILGLCURte)
   ATP [cytoplasm] + Mono(Glucosyluronic Acid)Bilirubin [cytoplasm] + H2O [cytoplasm] → ADP [cytoplasm] + Mono(Glucosyluronic Acid)Bilirubin [extracellular] + H+ [cytoplasm] + Orthophosphate [cytoplasm]
   Genes: ABCC1

659. Transport of Biliverdin (BILIVERDt)
   Biliverdin [cytoplasm] + Sodium [cytoplasm] ⇌ Biliverdin [extracellular] + Sodium [extracellular]
   Note: no evidence for such reaction, similar transport as bilirubin is assumed.

660. Beta-Tocopherol (Vit. E) transport (BVITEt)
   Beta-Tocopherol [extracellular] → Beta-Tocopherol [cytoplasm]

661. Benzoate transport (diffusion) (BZt)
   Benzoate [extracellular] ⇌ Benzoate [cytoplasm]

662. (S)-2-Aminobutanoate (C02356t)
   (S)-2-Aminobutanoate [cytoplasm] ⇌ (S)-2-Aminobutanoate [extracellular]
   Note: no evidence for such reaction,diffusion is assumed.

663. Transport of 5Alpha-Pregnane-3, 20-Dione, Extracellular (C03681te)
   5Alpha-Pregnane-3,20-Dione [cytoplasm] + ATP [cytoplasm] + H2O [cytoplasm] → 5Alpha-Pregnane-3,20-Dione [extracellular] + ADP [cytoplasm] + H+ [cytoplasm] + Orthophosphate [cytoplasm]
   Genes: ABCB1
   Note: Our studies indicate that several sex-steroid hormones are substrates for P-gp-mediated transport and are also able to induce P-gp expression at both the protein and mRNA level in vitro. Stimulation of P-gp ATPase catalytic activity by steroid hormones was also observed, suggesting physical interactions and identifying a need for further investigations to understand the in vivo effects of endogenous and synthetic steroid hormones on the expression and function of P-gp.

664. Transport of 13(S)-HPODE, Active (C04717ATP)
   13-L-Hydroperoxylinoleic Acid [cytoplasm] + ATP [cytoplasm] + H2O [cytoplasm] → 13-L-Hydroperoxylinoleic Acid [extracellular] + ADP [cytoplasm] + H+ [cytoplasm] + Orthophosphate [cytoplasm]
   Note: Energy required for efflux of long chain fatty acids. We surmised that E. coli already possesses the ability to secrete FFA via native drug efflux pumps or other transport machinery and sought to identify the genes responsible in this study such that they could be overexpressed to allow improved production of FFA.

665. Transport of 13(S)-HPODE, Diffusion (C04717td)
   13-L-Hydroperoxylinoleic Acid [cytoplasm] ⇌ 13-L-Hydroperoxylinoleic Acid [extracellular]
   Note: no evidence for such reaction,diffusion is assumed.

666. Transport of 5(S)-HETE, Active Transport (C04805ATP)
   5-Hydroxyeicosatetraenoate [cytoplasm] + ATP [cytoplasm] + H2O [cytoplasm] → 5-Hydroxyeicosatetraenoate [extracellular] + ADP [cytoplasm] + H+ [cytoplasm] + Orthophosphate [cytoplasm]
   Note: Energy required for efflux of long chain fatty acids. We surmised that E. coli already possesses the ability to secrete FFA via native drug efflux pumps or other transport machinery and sought to identify the genes responsible in this study such that they could be overexpressed to allow improved production of FFA.

667. Transport of 5(S)-HETE, Diffusion (C04805td)
   5-Hydroxyeicosatetraenoate [cytoplasm] ⇌ 5-Hydroxyeicosatetraenoate [extracellular]
   Note: no evidence for such reaction,diffusion is assumed.

668. Transport of 2-Hydroxyestrone, Extracellular (C05298te)
   2-Hydroxyestrone [cytoplasm] + ATP [cytoplasm] + H2O [cytoplasm] → 2-Hydroxyestrone [extracellular] + ADP [cytoplasm] + H+ [cytoplasm] + Orthophosphate [cytoplasm]
   Note: Our studies indicate that several sex-steroid hormones are substrates for P-gp-mediated transport and are also able to induce P-gp expression at both the protein and mRNA level in vitro. Stimulation of P-gp ATPase catalytic activity by steroid hormones was also observed, suggesting physical interactions and identifying a need for further investigations to understand the in vivo effects of endogenous and synthetic steroid hormones on the expression and function of P-gp. Transport mechsniam similar to estrone-sulphate is assumed.

669. Transport of 2-Methoxyestrone, Extracellular (C05299te)
   2-Methoxyestrone [cytoplasm] + ATP [cytoplasm] + H2O [cytoplasm] → 2-Methoxyestrone [extracellular] + ADP [cytoplasm] + H+ [cytoplasm] + Orthophosphate [cytoplasm]
   Genes: ABCB1
   Note: Our studies indicate that several sex-steroid hormones are substrates for P-gp-mediated transport and are also able to induce P-gp expression at both the protein and mRNA level in vitro. Stimulation of P-gp ATPase catalytic activity by steroid hormones was also observed, suggesting physical interactions and identifying a need for further investigations to understand the in vivo effects of endogenous and synthetic steroid hormones on the expression and function of P-gp.

670. Transport of 16Alpha-Hydroxyestrone (C05300t)
   16Alpha-Hydroxyestrone [cytoplasm] ⇌ 16Alpha-Hydroxyestrone [extracellular]
   Note: curation of Harvey. Addition of new rxns to Recon for enabling accurate whole-body physiology. Genes/proteins for the metabolic reactions occurance in the respective organ come from Human proteome data by Kim et al. Corresponding metabolites needed to be mentioned with transport reactions.

671. Transport of 2-Hydroxyestradiol-17Beta, Extracellular (C05301te)
   2-Hydroxyestradiol [cytoplasm] + ATP [cytoplasm] + H2O [cytoplasm] → 2-Hydroxyestradiol [extracellular] + ADP [cytoplasm] + H+ [cytoplasm] + Orthophosphate [cytoplasm]
   Genes: ABCB1
   Note: Our studies indicate that several sex-steroid hormones are substrates for P-gp-mediated transport and are also able to induce P-gp expression at both the protein and mRNA level in vitro. Stimulation of P-gp ATPase catalytic activity by steroid hormones was also observed, suggesting physical interactions and identifying a need for further investigations to understand the in vivo effects of endogenous and synthetic steroid hormones on the expression and function of P-gp.

672. Transport of 2-Methoxyestradiol-17Beta, Extracellular (C05302te)
   2-Methoxyestradiol-17Beta [cytoplasm] + ATP [cytoplasm] + H2O [cytoplasm] → 2-Methoxyestradiol-17Beta [extracellular] + ADP [cytoplasm] + H+ [cytoplasm] + Orthophosphate [cytoplasm]
   Genes: ABCB1
   Note: Our studies indicate that several sex-steroid hormones are substrates for P-gp-mediated transport and are also able to induce P-gp expression at both the protein and mRNA level in vitro. Stimulation of P-gp ATPase catalytic activity by steroid hormones was also observed, suggesting physical interactions and identifying a need for further investigations to understand the in vivo effects of endogenous and synthetic steroid hormones on the expression and function of P-gp.

673. Assumed Passive Diffusion into Extracellular Space (C05767te)
   Uroporphyrin I [cytoplasm] ⇌ Uroporphyrin I [extracellular]
   Note: no evidence found for specific transporter

674. Passive Diffusion into Extracellular Space (C05769te2)
   Coproporphyrin I [cytoplasm] → Coproporphyrin I [extracellular]
   Note: evidence in hepatocytes (basolateral membrane), passive excretion into urine of the fraction that is not excreted into bile

675. Passive Diffusion into Extracellular Space (C05770te3)
   Coproporphyrin Iii [cytoplasm] → Coproporphyrin Iii [extracellular]
   Note: evidence in hepatocytes (basolateral membrane), passive excretion into urine of the fraction that is not excreted into bile

676. Transport of Lipoxin A4, Proton Symport (C06314t)
   Lipoxin A4 [cytoplasm] + H+ [cytoplasm] ⇌ Lipoxin A4 [extracellular] + H+ [extracellular]
   Note: This influx was sensitive to a number of anionic inhibitors, including 3,5-diiodosalicylic acid (K0.5 12 microM), pentachlorophenol (K0.5 25 microM), alpha-cyano-beta-(1-phenylindol-3-yl) acrylic acid, and the organomercurial agents mersalyl (K0.5 110 microM) and p-hydroxy-mercuribenzoate. Influx, which was Na+ and membrane voltage independent, exhibited a striking dependence on pH (negative log of dissociation 5.9), results compatible with an H+ + LXA4 anion cotransport system. The LXA4 carrier did not appear to interact with arachidonic acid, prostaglandin E2, 15(S)-hydroxy-(5Z,8Z,11Z,13E)-e

677. Transport of Lipoxin B4, Proton Symport (C06315t)
   Lipoxin B4 [cytoplasm] + H+ [cytoplasm] ⇌ Lipoxin B4 [extracellular] + H+ [extracellular]
   Note: This influx was sensitive to a number of anionic inhibitors, including 3,5-diiodosalicylic acid (K0.5 12 microM), pentachlorophenol (K0.5 25 microM), alpha-cyano-beta-(1-phenylindol-3-yl) acrylic acid, and the organomercurial agents mersalyl (K0.5 110 microM) and p-hydroxy-mercuribenzoate. Influx, which was Na+ and membrane voltage independent, exhibited a striking dependence on pH (negative log of dissociation 5.9), results compatible with an H+ + LXA4 anion cotransport system. The LXA4 carrier did not appear to interact with arachidonic acid, prostaglandin E2, 15(S)-hydroxy-(5Z,8Z,11Z,13E)-e

678. Assumed Passive Diffusion into Extracellular Space (C10164te)
   Picolinic Acid [cytoplasm] ⇌ Picolinic Acid [extracellular]
   Note: no evidence found for specific transporter

679. Transport of Anandamide, Diffusion (C11695td)
   Anandamide [cytoplasm] ⇌ Anandamide [extracellular]
   Note: Anandamide (AEA) uptake has been described over the last decade to occur by facilitated diffusion, but a protein has yet to be isolated.

680. Assumed Passive Diffusion into Extracellular Space (C13856te)
   2-Arachidonoylglycerol [cytoplasm] ⇌ 2-Arachidonoylglycerol [extracellular]
   Note: Passive endocannabinoid membrane transporter (EMT) is likely but not identified. Efficient uptake of these lipids may involve rate-limited simple diffusion, uptake through a putative membrane transporter, or lipid raft-mediated endocytosis depending upon the cell type.

681. Transport of 5, 6-EET, Active Transport (C14768ATP)
   5,6-Epoxy-8,11,14-eicosatrienoic Acid [cytoplasm] + ATP [cytoplasm] + H2O [cytoplasm] → 5,6-Epoxy-8,11,14-eicosatrienoic Acid [extracellular] + ADP [cytoplasm] + H+ [cytoplasm] + Orthophosphate [cytoplasm]
   Note: Energy required for efflux of long chain fatty acids. We surmised that E. coli already possesses the ability to secrete FFA via native drug efflux pumps or other transport machinery and sought to identify the genes responsible in this study such that they could be overexpressed to allow improved production of FFA.

682. Transport of 5, 6-EET, Diffusion (C14768td)
   5,6-Epoxy-8,11,14-eicosatrienoic Acid [cytoplasm] ⇌ 5,6-Epoxy-8,11,14-eicosatrienoic Acid [extracellular]
   Note: no evidence for such reaction,diffusion is assumed.

683. Transport of 8, 9-EET, Diffusion (C14769td1)
   8,9-Epoxyeicosatrienoic Acid [cytoplasm] ⇌ 8,9-Epoxyeicosatrienoic Acid [extracellular]
   Note: no evidence for such reaction,diffusion is assumed.

684. Transport of 8, 9-EET, Active Transport (C14769td2)
   8,9-Epoxyeicosatrienoic Acid [cytoplasm] + ATP [cytoplasm] + H2O [cytoplasm] → 8,9-Epoxyeicosatrienoic Acid [extracellular] + ADP [cytoplasm] + H+ [cytoplasm] + Orthophosphate [cytoplasm]
   Note: Energy required for efflux of long chain fatty acids. We surmised that E. coli already possesses the ability to secrete FFA via native drug efflux pumps or other transport machinery and sought to identify the genes responsible in this study such that they could be overexpressed to allow improved production of FFA.

685. Transport of 9 (10)-Epome, Active Transport (C14825ATP)
   9,10-Epoxyoctadecenoic acid (9(10)-EpOME) [cytoplasm] + ATP [cytoplasm] + H2O [cytoplasm] → 9,10-Epoxyoctadecenoic acid (9(10)-EpOME) [extracellular] + ADP [cytoplasm] + H+ [cytoplasm] + Orthophosphate [cytoplasm]
   Note: Energy required for efflux of long chain fatty acids. We surmised that E. coli already possesses the ability to secrete FFA via native drug efflux pumps or other transport machinery and sought to identify the genes responsible in this study such that they could be overexpressed to allow improved production of FFA.

686. Transport of 9 (10)-Epome, Diffusion (C14825td)
   9,10-Epoxyoctadecenoic acid (9(10)-EpOME) [cytoplasm] ⇌ 9,10-Epoxyoctadecenoic acid (9(10)-EpOME) [extracellular]
   Note: no evidence for such reaction,diffusion is assumed.

687. Transport of 12 (13)-Epome, FATP (C14826ATP)
   (9Z)-12,13-Epoxyoctadecenoic acid (12(13)-EpOME) [cytoplasm] + ATP [cytoplasm] + H2O [cytoplasm] → (9Z)-12,13-Epoxyoctadecenoic acid (12(13)-EpOME) [extracellular] + ADP [cytoplasm] + H+ [cytoplasm] + Orthophosphate [cytoplasm]
   Note: Energy required for long chain fatty acid efflux. We surmised that E. coli already possesses the ability to secrete FFA via native drug efflux pumps or other transport machinery and sought to identify the genes responsible in this study such that they could be overexpressed to allow improved production of FFA

688. Transport of 12 (13)-Epome, Diffusion (C14826td)
   (9Z)-12,13-Epoxyoctadecenoic acid (12(13)-EpOME) [cytoplasm] ⇌ (9Z)-12,13-Epoxyoctadecenoic acid (12(13)-EpOME) [extracellular]

689. Glucuronidated Compound Transport (CA-24G) (CA24Gtr)
   Cholic acid-24glucuronide, CA-24G [cytoplasm] ⇌ Cholic acid-24glucuronide, CA-24G [endoplasmic_reticulum]
   Note: Based on BILDGLCURtr on VMH, which transports similar compound. AH

690. CAMP transport (ATP-dependent) (CAMPt)
   ATP [cytoplasm] + 3,5-Cyclic Adenosine Monophosphate [cytoplasm] + H2O [cytoplasm] → ADP [cytoplasm] + 3,5-Cyclic Adenosine Monophosphate [extracellular] + H+ [cytoplasm] + Orthophosphate [cytoplasm]
   Genes: ABCC4 or ABCC5 or ABCC11

691. Transport of Carnosine (CARNtr)
   Carnosine [extracellular] ⇌ Carnosine [cytoplasm]

692. Beta-carotene transport via diffusion (CAROtr)
   Beta-Carotene [extracellular] ⇌ Beta-Carotene [cytoplasm]

693. Xenobiotic transport (CARVEOLte)
   (-)-Trans-Carveol [extracellular] ⇌ (-)-Trans-Carveol [cytoplasm]
   Note: unknown mechanism, xenobiotic transport (original and metabolized) NJ

694. Transport of N-carbamoyl-L-aspartate (CBASPte)
   N-Carbamoyl-L-Aspartate [extracellular] ⇌ N-Carbamoyl-L-Aspartate [cytoplasm]

695. Glucuronidated Compound Transport (CDCA-24G) (CDCA24Gtr)
   Chenodeoxycholic acid-24glucuronide, CDCA-24G [cytoplasm] ⇌ Chenodeoxycholic acid-24glucuronide, CDCA-24G [endoplasmic_reticulum]
   Note: Based on BILDGLCURtr on VMH, which transports similar compound. AH

696. Glucuronidated Compound Transport (CDCA-3G) (CDCA3Gtr)
   Chenodeoxycholic acid-3glucuronide, CDCA-3G [cytoplasm] ⇌ Chenodeoxycholic acid-3glucuronide, CDCA-3G [endoplasmic_reticulum]
   Note: Based on BILDGLCURtr on VMH, which transports similar compound. AH

697. Assumed Passive Diffusion into Extracellular Space (CE0737te)
   Malonic Dialdehyde [cytoplasm] ⇌ Malonic Dialdehyde [extracellular]
   Note: evidence of concentration dependant uptake in fibroblasts of rats

698. Transport of 6-Oxo-Prostaglandin F1Alpha, Intracellular (CE0955tr)
   6-Oxo-Prostaglandin F1Alpha [endoplasmic_reticulum] ⇌ 6-Oxo-Prostaglandin F1Alpha [cytoplasm]
   Note: no evidence for such reaction,diffusion is assumed.

699. Transport of 5-S-Cysteinyldopa (CE1261t)
   5-S-Cysteinyldopa [cytoplasm] ⇌ 5-S-Cysteinyldopa [extracellular]

700. Active Transport of 8-Dehydrocholesterol (CE1297t)
   8-Dehydrocholesterol [cytoplasm] + ATP [cytoplasm] + H2O [cytoplasm] → 8-Dehydrocholesterol [extracellular] + ADP [cytoplasm] + H+ [cytoplasm] + Orthophosphate [cytoplasm]
   Note: no evidence for such reaction, transport mechanism similar to cholesterol is assumed.

701. Transport of 8-Dehydrocholesterol, Diffusion (CE1297td)
   8-Dehydrocholesterol [cytoplasm] ⇌ 8-Dehydrocholesterol [extracellular]

702. Transport of 17Alpha-Hydroxypregnenolone Sulfate, Extracellular (CE1352te)
   17Alpha-Hydroxypregnenolone Sulfate [cytoplasm] + ATP [cytoplasm] + H2O [cytoplasm] → 17Alpha-Hydroxypregnenolone Sulfate [extracellular] + ADP [cytoplasm] + H+ [cytoplasm] + Orthophosphate [cytoplasm]
   Genes: ABCB1
   Note: Our studies indicate that several sex-steroid hormones are substrates for P-gp-mediated transport and are also able to induce P-gp expression at both the protein and mRNA level in vitro. Stimulation of P-gp ATPase catalytic activity by steroid hormones was also observed, suggesting physical interactions and identifying a need for further investigations to understand the in vivo effects of endogenous and synthetic steroid hormones on the expression and function of P-gp.

703. Transport of HomocysteineThiolactone (CE1401te)
   Homocysteine Thiolactone [cytoplasm] ⇌ Homocysteine Thiolactone [extracellular]
   Note: Freely diffuses.

704. Transport (ATP-Dependent) into Extracellular Space (CE1447te), EC 3.6.3.44
   11-Dehydrothromboxane B2 [cytoplasm] + ATP [cytoplasm] + H2O [cytoplasm] → 11-Dehydrothromboxane B2 [extracellular] + ADP [cytoplasm] + H+ [cytoplasm] + Orthophosphate [cytoplasm]
   Genes: ABCC4 or ABCC1

705. Transport of N-Acetyl-L-Asparagine (CE1556td)
   N-Acetyl-L-Asparagine [cytoplasm] ⇌ N-Acetyl-L-Asparagine [extracellular]
   Note: no evidence for such reaction,diffusion is assumed.

706. Transport of 9-Cis-Retinoate (CE1617te)
   9-Cis-Retinoate [cytoplasm] ⇌ 9-Cis-Retinoate [extracellular]
   Note: No evidence found for such reaction, so diffusion assumed.

707. Transport (ATP-Dependent) into Extracellular Space (CE2006te), EC 3.6.3.44
   4-Hydroxy-2-Nonenal [cytoplasm] + ATP [cytoplasm] + H2O [cytoplasm] → 4-Hydroxy-2-Nonenal [extracellular] + ADP [cytoplasm] + H+ [cytoplasm] + Orthophosphate [cytoplasm]
   Genes: ABCC1

708. Transport for Beta-Hydroxy-Beta-Methylbutyrate (CE2028t)
   Beta-Hydroxy-Beta-Methylbutyrate [cytoplasm] ⇌ Beta-Hydroxy-Beta-Methylbutyrate [extracellular]
   Note: no evidence for such reaction,diffusion is assumed.

709. Transport (ATP-Dependent) into Extracellular Space (CE2047te)
   9,10-Hydroxyoctadec-12(Z)-Enoate [cytoplasm] + ATP [cytoplasm] + H2O [cytoplasm] → 9,10-Hydroxyoctadec-12(Z)-Enoate [extracellular] + ADP [cytoplasm] + H+ [cytoplasm] + Orthophosphate [cytoplasm]
   Note: Energy required for efflux of long chain fatty acids. We surmised that E. coli already possesses the ability to secrete FFA via native drug efflux pumps or other transport machinery and sought to identify the genes responsible in this study such that they could be overexpressed to allow improved production of FFA.

710. Transport (ATP-Dependent) into Extracellular Space (CE2049te)
   12,13-Hydroxyoctadec-9(Z)-Enoate [cytoplasm] + ATP [cytoplasm] + H2O [cytoplasm] → 12,13-Hydroxyoctadec-9(Z)-Enoate [extracellular] + ADP [cytoplasm] + H+ [cytoplasm] + Orthophosphate [cytoplasm]
   Note: Energy required for efflux of long chain fatty acids. We surmised that E. coli already possesses the ability to secrete FFA via native drug efflux pumps or other transport machinery and sought to identify the genes responsible in this study such that they could be overexpressed to allow improved production of FFA.

711. Transport of 6, 7-Dihydroxy-1, 2, 3, 4-Tetrahydroisoquinoline (CE2172t)
   6,7-Dihydroxy-1,2,3,4-Tetrahydroisoquinoline [cytoplasm] ⇌ 6,7-Dihydroxy-1,2,3,4-Tetrahydroisoquinoline [extracellular]
   Note: It is found in urine so it should be transported.

712. Transport of 5Alpha-Androstane-3Alpha, 17Beta-Diol, Extracellular (CE2209te)
   5Alpha-Androstane-3Alpha,17Beta-Diol [cytoplasm] + ATP [cytoplasm] + H2O [cytoplasm] → 5Alpha-Androstane-3Alpha,17Beta-Diol [extracellular] + ADP [cytoplasm] + H+ [cytoplasm] + Orthophosphate [cytoplasm]
   Genes: ABCB1
   Note: Our studies indicate that several sex-steroid hormones are substrates for P-gp-mediated transport and are also able to induce P-gp expression at both the protein and mRNA level in vitro. Stimulation of P-gp ATPase catalytic activity by steroid hormones was also observed, suggesting physical interactions and identifying a need for further investigations to understand the in vivo effects of endogenous and synthetic steroid hormones on the expression and function of P-gp.

713. Transport of Allopregnanolone, Extracellular (CE2211te)
   Allopregnanolone [cytoplasm] + ATP [cytoplasm] + H2O [cytoplasm] → Allopregnanolone [extracellular] + ADP [cytoplasm] + H+ [cytoplasm] + Orthophosphate [cytoplasm]
   Genes: ABCB1
   Note: Our studies indicate that several sex-steroid hormones are substrates for P-gp-mediated transport and are also able to induce P-gp expression at both the protein and mRNA level in vitro. Stimulation of P-gp ATPase catalytic activity by steroid hormones was also observed, suggesting physical interactions and identifying a need for further investigations to understand the in vivo effects of endogenous and synthetic steroid hormones on the expression and function of P-gp.

714. Transport of 6-Trans-Leukotriene B4, Active Transport (CE2445t)
   6-Trans-Leukotriene B4 (5S,12R-Dihydroxy-6E,8E,10E,14Z-Eicosatetraenoic Acid) [cytoplasm] + ATP [cytoplasm] + H2O [cytoplasm] → 6-Trans-Leukotriene B4 (5S,12R-Dihydroxy-6E,8E,10E,14Z-Eicosatetraenoic Acid) [extracellular] + ADP [cytoplasm] + H+ [cytoplasm] + Orthophosphate [cytoplasm]
   Note: The transport of leukotriene C4 (LTC4) in membrane vesicles prepared from KCP-4 cells was facilitated by an ATP-dependent pump that appeared very similar to the GS-X pump. Transport mechanism similar to LTC4 is assumed.

715. Ce2512Te (CE2512te)
   13-Docosenoate [cytoplasm] ⇌ 13-Docosenoate [extracellular]
   Note: taken from adipocyte model

716. HMR 0016 (HMR_0016)
   0.0046 11-Cis-Eicosenoate + 0.0001 10Z-Heptadecenoic Acid + 0.0023 11Z,14Z-Eicosadienoic Acid + 0.0003 11Z,14Z,17Z-Eicosatrienoic Acid + 0.0002 13Z-Eicosenoic Acid + 0.003 13Z-Octadecenoic Acid + 0.0001 13Z,16Z-Docosadienoic Acid + 0.0001 7Z-Octadecenoic Acid + 0.0004 7Z-Tetradecenoic Acid + 0.0001 10Z,13Z,16Z,19Z-Docosatetraenoic Acid + 0.0001 10Z,13Z,16Z-Docosatriynoic Acid + 0.0001 12Z,15Z,18Z,21Z-Tetracosatetraenoic Acid + 0.0001 13Z,16Z,19Z-Docosatrienoic Acid + 0.0045 7Z-Hexadecenoic Acid + 0.0002 8Z,11Z-Eicosadienoic Acid + 0.001 9Z-Eicosenoic Acid + 0.0037 9Z-Heptadecenoic Acid + 0.0001 11Z-Docosenoic Acid + 0.0001 Heneicosanoic Acid + 0.0001 5Z,8Z,11Z-Eicosatrienoic Acid + 0.0001 Nonadecanoic Acid + 0.0001 5Z-Tetradecenoic Acid + 0.0001 Tricosanoic Acid + 0.0001 Tridecanoic Acid + 0.0001 17Z-Hexacosenoic Acid + 0.0008 Adrenic Acid + 0.0009 Arachidic Acid + 0.0051 Arachidonate + 0.0009 Docosapentaenoic Acid + 0.0012 Cervonic Acid, C22:6 N-3 + 0.0001 (4Z,7Z,10Z,13Z,16Z)-Docosa-4,7,10,13,16-Pentaenoic Acid + 0.0061 Dodecanoic Acid + 0.0021 Dihomo-Gamma-Linolenate + 0.0002 13-Docosenoate + 0.0002 Docosanoic Acid + 0.0004 Omega-3-Arachidonic Acid + 0.0001 (9E)-Octadecenoic Acid + 0.2478 Hexadecanoate (N-C16:0) + 0.0395 Hexadecenoate (N-C16:1) + 0.0001 Cerotic Acid + 0.0001 Margaric Acid + 0.0001 Lignocerate + 0.0001 Linoelaidic Acid (All Trans C18:2) + 0.1573 Linoleate + 0.0073 Alpha-Linolenate + 0.0005 Gamma-Linolenate + 0.0001 Nervonic Acid + 0.0613 Octadecanoate (N-C18:0) + 0.383 Octadecenoate (N-C18:1) + 0.0039 Pentadecanoic Acid + 0.0001 Stearidonic Acid C18:4, N-3 + 0.0001 6Z,9Z,12Z,15Z,18Z,21Z-Tetracosahexaenoic Acid + 0.0001 9Z,12Z,15Z,18Z,21Z-Tetracosapentaenoic Acid + 0.0001 6Z,9Z,12Z,15Z,18Z-Tetracosapentaenoic Acid + 0.0001 9Z,12Z,15Z,18Z-Tetracosatetraenoic Acid + 0.0009 Timnodonic Acid C20:5, N-3 + 0.035 Tetradecanoic Acid + 0.0023 9E-Tetradecenoic Acid (N-C14:1) + 0.0204 Vaccenic Acid → Nefa-Blood-Pool-Out  (extracellular)